Carbon fixation in photosynthetic organisms in Neisseria meningitidis serogroup B (strain G2136)
Subsystem of Path2Models BMID000000142506, a genome-scale metabolic model of Neisseria meningitidis serogroup B (strain G2136). It holds 17 reactions and 12 genes.
The model assigns no subsystems; reactions are grouped by the KEGG pathway of their KEGG reaction, so a group may be only a fragment of its pathway. Arrows are two-way because the pipeline did not curate directions.

- D-fructofuranose 1,6-bisphosphate(4-) ⇌ D-glyceraldehyde 3-phosphate + glycerone phosphate in the intracellular. D-fructose-1,6-bisphosphate D-glyceraldehyde-3-phosphate-lyase (glycerone-phosphate-forming) (EC 4.1.2.13), encoded by NMBG2136_0351.
- H(+) + NADH(2-) + 3-phosphonato-D-glyceroyl phosphate(4-) ⇌ D-glyceraldehyde 3-phosphate + NAD(+) + phosphate in the intracellular. D-glyceraldehyde-3-phosphate:NAD+ oxidoreductase (phosphorylating) (EC 1.2.1.12, 1.2.1.13, 1.2.1.59), encoded by NMBG2136_0202 or NMBG2136_2046.
- glycerone phosphate ⇌ D-glyceraldehyde 3-phosphate in the intracellular. D-glyceraldehyde-3-phosphate aldose-ketose-isomerase (EC 5.3.1.1), encoded by NMBG2136_0333.
- sedoheptulose 7-phosphate(2-) + D-glyceraldehyde 3-phosphate ⇌ D-xylulose 5-phosphate(2-) + D-ribose 5-phosphate in the intracellular. Sedoheptulose-7-phosphate:D-glyceraldehyde-3-phosphate glycolaldehyde transferase (EC 2.2.1.1), encoded by NMBG2136_1350.
- D-ribulose 5-phosphate(2-) ⇌ D-ribose 5-phosphate in the intracellular. D-ribose-5-phosphate aldose-ketose-isomerase (EC 5.3.1.20, 5.3.1.6), encoded by NMBG2136_1392.
- D-xylulose 5-phosphate(2-) ⇌ D-ribulose 5-phosphate(2-) in the intracellular. D-Ribulose-5-phosphate 3-epimerase (EC 5.1.3.1), encoded by NMBG2136_1124.
- D-xylulose 5-phosphate(2-) + D-erythrose 4-phosphate(2-) ⇌ D-glyceraldehyde 3-phosphate + beta-D-fructofuranose 6-phosphate(2-) in the intracellular. D-Fructose 6-phosphate:D-glyceraldehyde-3-phosphate glycolaldehyde transferase (EC 2.2.1.1), encoded by NMBG2136_1350.
- H(+) + 3-phosphonato-D-glyceroyl phosphate(4-) + NADPH ⇌ NADP(+) + D-glyceraldehyde 3-phosphate + phosphate in the intracellular. D-glyceraldehyde-3-phosphate:NADP+ oxidoreductase (phosphorylating) (EC 1.2.1.13, 1.2.1.59), encoded by NMBG2136_0202 or NMBG2136_2046.
- CO(2) + pyruvate + NADPH ⇌ NADP(+) + (S)-malate in the intracellular. (S)-Malate:NADP+ oxidoreductase(oxaloacetate-decarboxylating) (EC 1.1.1.38, 1.1.1.39, 1.1.1.40, 4.1.1.3), encoded by NMBG2136_0618.
- NAD(+) + (S)-malate ⇌ NADH(2-) + CO(2) + pyruvate in the intracellular. (S)-malate:NAD+ oxidoreductase (decarboxylating) (EC 1.1.1.38, 1.1.1.39, 1.1.1.40, 4.1.1.3), encoded by NMBG2136_0618.
- H(+) + oxaloacetate + phosphate ⇌ CO(2) + H2O + phosphoenolpyruvate in the intracellular. phosphate:oxaloacetate carboxy-lyase (adding phosphate;phosphoenolpyruvate-forming) (EC 4.1.1.31), encoded by NMBG2136_1962.
- CO(2) + ADP + phosphoenolpyruvate ⇌ ATP + oxaloacetate in the intracellular. ATP:oxaloacetate carboxy-lyase (transphosphorylating;phosphoenolpyruvate-forming) (EC 4.1.1.49), encoded by NMBG2136_1962.
- oxaloacetate + L-glutamate ⇌ 2-oxoglutarate + L-aspartate(1-) in the intracellular. L-Aspartate:2-oxoglutarate aminotransferase (EC 2.6.1.1), encoded by NMBG2136_1365.
- pyruvate + L-glutamate ⇌ 2-oxoglutarate + L-alanine zwitterion in the intracellular. L-Alanine:2-oxoglutarate aminotransferase (EC 2.6.1.2), encoded by NMBG2136_1365.
- H2O + D-fructofuranose 1,6-bisphosphate(4-) ⇌ beta-D-fructofuranose 6-phosphate(2-) + phosphate in the intracellular. D-Fructose-1,6-bisphosphate 1-phosphohydrolase (EC 3.1.3.11), encoded by NMBG2136_1009.
- D-erythrose 4-phosphate(2-) + glycerone phosphate ⇌ sedoheptulose 1,7-bisphosphate(4-) in the intracellular. Sedoheptulose 1,7-bisphosphate D-glyceraldehyde-3-phosphate-lyase (EC 4.1.2.-, 4.1.2.13), encoded by NMBG2136_0351.
- 3-phosphonato-D-glyceroyl phosphate(4-) + ADP ⇌ 3-phospho-D-glycerate + ATP in the intracellular. ATP:3-phospho-D-glycerate 1-phosphotransferase (EC 2.7.2.3), encoded by NMBG2136_0010.

Genes: NMBG2136_0351, NMBG2136_0202, NMBG2136_2046, NMBG2136_0333, NMBG2136_1009, NMBG2136_0010, NMBG2136_1350, NMBG2136_1392, NMBG2136_1124, NMBG2136_1365, NMBG2136_1962, NMBG2136_0618